# Citrate cycle (TCA cycle) - Streptococcus pneumoniae SPNA45 (serotype 3)
KEGG pathway snu00020
Organism: Streptococcus pneumoniae SPNA45 (serotype 3) (Prokaryotes > Bacteria > Bacilli > Streptococcus)
Genes are placed on KEGG's reference pathway by orthology. The organism may not use every step.
Class: Metabolism > Carbohydrate metabolism

The citrate cycle (TCA cycle, Krebs cycle) is an important aerobic pathway for the final steps of the oxidation of carbohydrates and fatty acids. The cycle starts with acetyl-CoA, the activated form of acetate, derived from glycolysis and pyruvate oxidation for carbohydrates and from beta oxidation of fatty acids. The two-carbon acetyl group in acetyl-CoA is transferred to the four-carbon compound of oxaloacetate to form the six-carbon compound of citrate. In a series of reactions two carbons in citrate are oxidized to CO2 and the reaction pathway supplies NADH for use in the oxidative phosphorylation and other metabolic processes. The pathway also supplies important precursor metabolites including 2-oxoglutarate. At the end of the cycle the remaining four-carbon part is transformed back to oxaloacetate. According to the genome sequence data, many organisms seem to lack genes for the full cycle, but contain genes for specific segments.

Pyruvate oxidation, pyruvate => acetyl-CoA (module M00307, complete in this genome):
Step 1: Pyruvate + Thiamin diphosphate => 2-(alpha-Hydroxyethyl)thiamine diphosphate. Pyruvate + Thiamin diphosphate <=> 2-(alpha-Hydroxyethyl)thiamine diphosphate + CO2 (R00014, EC 1.2.4.1). Catalysed by pyruvate dehydrogenase E1 component subunit alpha: pdhA (SPNA45_01434); pyruvate dehydrogenase E1 component subunit beta: pdhB (SPNA45_01433).
Step 2: 2-(alpha-Hydroxyethyl)thiamine diphosphate + Enzyme N6-(lipoyl)lysine <=> [Dihydrolipoyllysine-residue acetyltransferase] S-acetyldihydrolipoyllysine + Thiamin diphosphate (R03270, EC 1.2.4.1). Catalysed by pyruvate dehydrogenase E1 component subunit alpha: pdhA; pyruvate dehydrogenase E1 component subunit beta: pdhB.
Step 3: [Dihydrolipoyllysine-residue acetyltransferase] S-acetyldihydrolipoyllysine <=> Acetyl-CoA + Enzyme N6-(dihydrolipoyl)lysine. Acetyl-CoA + Enzyme N6-(dihydrolipoyl)lysine <=> CoA + [Dihydrolipoyllysine-residue acetyltransferase] S-acetyldihydrolipoyllysine (R02569, EC 2.3.1.12). Catalysed by pyruvate dehydrogenase E2 component (dihydrolipoyllysine-residue acetyltransferase): acoC (SPNA45_01432).
- Alternative to steps 1-3: Pyruvate => Acetyl-CoA. Pyruvate + CoA + NAD+ <=> Acetyl-CoA + CO2 + NADH + H+ (R00209, EC 1.2.1.104). Catalysed by pyruvate dehydrogenase E1 component subunit alpha: pdhA; pyruvate dehydrogenase E1 component subunit beta: pdhB; dihydrolipoyl dehydrogenase: acoL (SPNA45_01431); pyruvate dehydrogenase E2 component (dihydrolipoyllysine-residue acetyltransferase): acoC.
Step 4: Enzyme N6-(dihydrolipoyl)lysine <=> Enzyme N6-(lipoyl)lysine. Enzyme N6-(dihydrolipoyl)lysine + NAD+ <=> Enzyme N6-(lipoyl)lysine + NADH + H+ (R07618, EC 1.8.1.4). Catalysed by dihydrolipoyl dehydrogenase: acoL.

Modules complete in this genome:
- Pyruvate oxidation, pyruvate => acetyl-CoA (M00307)
